Tryptophan metabolism in Escherichia coli KTE120
Subsystem of AGORA2 Escherichia coli KTE120, a genome-scale metabolic model of Escherichia coli KTE120, version 2.01. It holds 18 reactions and 27 genes.

- 5-hydroxy-L-tryptophan + proton -> Carbon dioxide + Serotonin in the cytosol. 5-Hydroxy-L-Tryptophan Decarboxy-Lyase (EC 4.1.1.28), encoded by WII_RS17070 or WP_001005586.1.
- 5-hydroxykynurenine + proton -> 5-Hydroxykynurenamine + Carbon dioxide in the cytosol. 5-Hydroxykynurenamine Decarboxy-Lyase (EC 4.1.1.28), encoded by WII_RS17070 or WP_001005586.1.
- 2 Acetyl-CoA <-> Acetoacetyl-CoA + Coenzyme A in the cytosol. Acetyl Coenzyme A C-Acetyltransferase (EC 2.3.1.9), encoded by (WP_000438725.1 or WII_RS01980 or WP_000531952.1 or WII_RS17630 or WII_RS01395) or (WP_000656030.1 or WP_000786547.1 or WII_RS01395 or WII_RS22905 or WII_RS17630 or WII_RS01980).
- chorismate + L-glutamine -> anthranilate + L-glutamate + proton + Pyruvate in the cytosol. anthranilate synthase (EC 4.1.3.27), encoded by 1169379.3.1396_1.peg.
- anthranilate + 5-Phospho-alpha-D-ribose 1-diphosphate -> Diphosphate + N-(5-Phospho-D-ribosyl)anthranilate in the cytosol. anthranilate phosphoribosyltransferase (EC 2.4.2.18), encoded by 1169379.3.1395_5.peg.
- N-(5-Phospho-D-ribosyl)anthranilate <-> 1-(2-Carboxyphenylamino)-1-deoxy-D-ribulose 5-phosphate in the cytosol. phosphoribosylanthranilate isomerase (EC 5.3.1.24), encoded by 1169379.3.1394_9_6.peg.
- 1-(2-Carboxyphenylamino)-1-deoxy-D-ribulose 5-phosphate + proton -> C-(3-Indolyl)-glycerol 3-phosphate + Carbon dioxide + Water in the cytosol. indole-3-glycerol-phosphate synthase (EC 4.1.1.48), encoded by 1169379.3.1394_9_6.peg.
- C-(3-Indolyl)-glycerol 3-phosphate + L-serine -> Glyceraldehyde 3-phosphate + Water + L-tryptophan in the cytosol. tryptophan synthase (indoleglycerol phosphate) (EC 4.2.1.20), encoded by 1169379.3.1392_10.peg or 1169379.3.1393_11.peg.
- C-(3-Indolyl)-glycerol 3-phosphate <-> Glyceraldehyde 3-phosphate + Indole in the cytosol. (1S,2R)-1-C-(indol-3-yl)glycerol 3-phosphate (EC 4.2.1.20), encoded by (WII_RS08200 and WII_RS08205) or WII_RS15445.
- Indole + L-serine -> Water + L-tryptophan in the cytosol. tryptophan synthase (indole) (EC 4.2.1.122, 4.2.1.20), encoded by (WII_RS08200 and WII_RS08205) or WII_RS15445.
- proton + L-tryptophan -> Carbon dioxide + Tryptamine in the cytosol. L-Tryptophan Decarboxy-Lyase (EC 4.1.1.28), encoded by WP_001005586.1 or WII_RS17070.
- O2 + L-tryptophan -> Carbon dioxide + Water + Indole-3-acetamide in the cytosol. Tryptophan 2-monooxygenase (EC 1.13.12.3), no gene assigned.
- Water + L-tryptophan -> Indole + Ammonium + Pyruvate in the cytosol. Tryptophanase (L-tryptophan) irreversible, no gene assigned.
- chorismate + Ammonium -> anthranilate + Water + proton + Pyruvate in the cytosol. anthranilate synthase 2 (EC 4.1.3.27), encoded by (WII_RS08190 and WII_RS08185) or (WII_RS03185 or WP_000052206.1).
- 5-(beta-Formylethyl)-4,6-dihydroxypicolinate + Water + Nicotinamide adenine dinucleotide phosphate <-> 5-(beta-Carboxyethyl)-4,6-dihydroxypicolinate + 2 proton + Nicotinamide adenine dinucleotide phosphate - reduced in the cytosol. 5-(2-Formylethyl)-4,6-dihydroxypicolinate: NADP+ Oxidoreductase, encoded by WP_000799956.1 or WII_RS19715.
- 5-(beta-Formylethyl)-4,6-dihydroxypicolinate + Water + Nicotinamide adenine dinucleotide <-> 5-(beta-Carboxyethyl)-4,6-dihydroxypicolinate + 2 proton + Nicotinamide adenine dinucleotide - reduced in the cytosol. 5-(2-Formylethyl)-4,6-dihydroxypicolinate: NAD+ Oxidoreductase, encoded by WII_RS19715 or WP_000799956.1.
- 2 3-hydroxyanthranilate + 4 O2 -> Cinnavalininate + 2 Hydrogen peroxide + 4 proton + 2 superoxide in the cytosol. Catalase (EC 1.11.1.6), encoded by WII_RS17140 or WII_RS05075.
- cis,cis-2-amino-3-(3-oxoprop-1-enyl)but-2-enedioate + proton -> 2-aminomuconate 6-semialdehyde(1-) + Carbon dioxide in the cytosol. Picolinic Acid Decarboxylase (EC 4.1.1.45), encoded by WP_001265681.1.